Cardiolipin Biosynthesis CL(22:5(7Z,10Z,13Z,16Z,19Z)/20:5(5Z,8Z,11Z,14Z,17Z)/14:0/16:0) (SMP0252453)

Organism: Homo sapiens
Category: Metabolite Pathway / Metabolic

Summary
Cardiolipin (CL) is an important component of the inner mitochondrial membrane where it constitutes about 20% of the total lipid composition. It is essential for the optimal function of numerous enzymes that are involved in mitochondrial energy metabolism (Wikipedia). Cardiolipin biosynthesis occurs mainly in the mitochondria, but there also exists an alternative synthesis route for CDP-diacylglycerol that takes place in the endoplasmic reticulum. This second route may supplement this pathway. All membrane-localized enzymes are coloured dark green in the image. First, dihydroxyacetone phosphate (or glycerone phosphate) from glycolysis is used by the cytosolic enzyme glycerol-3-phosphate dehydrogenase [NAD(+)] to synthesize sn-glycerol 3-phosphate. Second, the mitochondrial outer membrane enzyme glycerol-3-phosphate acyltransferase esterifies an acyl-group to the sn-1 position of sn-glycerol 3-phosphate to form 1-acyl-sn-glycerol 3-phosphate (lysophosphatidic acid or LPA). Third, the enzyme 1-acyl-sn-glycerol-3-phosphate acyltransferase converts LPA into phosphatidic acid (PA or 1,2-diacyl-sn-glycerol 3-phosphate) by esterifying an acyl-group to the sn-2 position of the glycerol backbone. PA is then transferred to the inner mitochondrial membrane to continue cardiolipin synthesis. Fourth, magnesium-dependent phosphatidate cytidylyltransferase catalyzes the conversion of PA into CDP-diacylglycerol. Fifth, CDP-diacylglycerol--glycerol-3-phosphate 3-phosphatidyltransferase synthesizes phosphatidylglycerophosphate (PGP). Sixth, phosphatidylglycerophosphatase and protein-tyrosine phosphatase dephosphorylates PGP to form phosphatidylglycerol (PG). Last, cardiolipin synthase catalyzes the synthesis of cardiolipin by transferring a phosphatidyl group from a second CDP-diacylglycerol to PG. It requires a divalent metal cation cofactor.

Reactions among these elements
1. Dihydroxyacetone phosphate + NADH => Glycerol 3-phosphate + NAD; catalyst: Glycerol-3-phosphate dehydrogenase [NAD(+)], cytoplasmic (GPD1)
2. Clupanodonoyl-CoA + Glycerol 3-phosphate => Coenzyme A + LysoPA(22:5(7Z,10Z,13Z,16Z,19Z)/0:0); catalyst: Glycerol-3-phosphate acyltransferase (GPAM)

Proteins
Glycerol-3-phosphate dehydrogenase [NAD(+)], cytoplasmic (GPD1, P21695); 1-Acyl-sn-glycerol-3-phosphate acyltransferase epsilon (AGPAT5, Q9NUQ2); Phosphatidate cytidylyltransferase 2 (CDS2, O95674); CDP-diacylglycerol--glycerol-3-phosphate 3-phosphatidyltransferase, mitochondrial (PGS1, Q32NB8); Phosphatidylglycerophosphatase and protein-tyrosine phosphatase 1 (PTPMT1, Q8WUK0); Cardiolipin synthase (CRLS1, Q9UJA2); Glycerol-3-phosphate acyltransferase

Genes in the diagram
GPAM

Metabolites
CDP-DG(14:0/16:0); Clupanodonoyl-CoA; Coenzyme A; Cytidine monophosphate; Cytidine triphosphate; Dihydroxyacetone phosphate; Eicosapentaenoyl-CoA; Glycerol 3-phosphate; Hydrogen Ion; LysoPA(22:5(7Z,10Z,13Z,16Z,19Z)/0:0); NAD; NADH; PA(22:5(7Z,10Z,13Z,16Z,19Z)/20:5(5Z,8Z,11Z,14Z,17Z)); PG(16:0/16:0); Phosphate; Pyrophosphate; Water

References
PMID 16678169, PMID 21173190, PMID 22409430, PMID 18238778, PMID 24549054, PMID 7772607, PMID 14702039, PMID 17974005